Lipopolysaccharide biosynthesis in Cronobacter sakazakii SP291
Subsystem of Path2Models BMID000000142139, a genome-scale metabolic model of Cronobacter sakazakii SP291. It holds 20 reactions and 16 genes.
The model assigns no subsystems; reactions are grouped by the KEGG pathway of their KEGG reaction, so a group may be only a fragment of its pathway. Arrows are two-way because the pipeline did not curate directions.

reaction | equation | compartment | EC | gene rule | PMID
MNXR4759_i: D-glycero-beta-D-manno-heptose-7-phosphate aldose-ketose-isomerase | sedoheptulose 7-phosphate(2-) <=> D-glycero-beta-D-manno-heptose 7-phosphate | intracellular | 5.3.1.28 | CSSP291_14445 | -
MNXR2785_i: ATP:D-glycero-beta-D-manno-heptose 7-phosphate 1-phosphotransferase | H(+) + D-glycero-beta-D-manno-heptose 1,7-bisphosphate + ADP <=> D-glycero-beta-D-manno-heptose 7-phosphate + ATP | intracellular | 2.7.1.167 | CSSP291_01885 | -
MNXR2786_i: D-glycero-beta-D-manno-heptose 1,7-bisphosphate 7-phosphohydrolase | D-glycero-beta-D-manno-heptose 1,7-bisphosphate + H2O <=> D-glycero-beta-D-manno-heptose 1-phosphate + phosphate | intracellular | 3.1.3.82 | CSSP291_14510 | -
MNXR55602_i: ATP:D-glycero-beta-D-manno-heptose 1-phosphate adenylyltransferase | H(+) + D-glycero-beta-D-manno-heptose 1-phosphate + ATP <=> diphosphate(3-) + ADP-D-glycero-D-manno-heptose(2-) | intracellular | 2.7.7.70 | CSSP291_01885 | -
MNXR55011_i: ADP-D-glycero-D-manno-heptose 6-epimerase | ADP-D-glycero-D-manno-heptose(2-) <=> ADP-L-glycero-beta-D-manno-heptose | intracellular | 5.1.3.20 | CSSP291_19035 | -
MNXR3174_i: CTP:3-deoxy-D-manno-octulosonate cytidylyltransferase | H(+) + diphosphate(3-) + CMP-3-deoxy-D-manno-octulosonate <=> CTP(3-) + 3-deoxy-D-manno-octulosonate | intracellular | 2.7.7.38 | CSSP291_11315 | -
MNXR3175_i: 3-Deoxy-D-manno-octulosonate-8-phosphate 8-phosphohydrolase | phosphate + 3-deoxy-D-manno-octulosonate <=> 8-phosphonato-3-deoxy-D-manno-oct-2-ulosonate(3-) + H2O | intracellular | 3.1.3.45 | CSSP291_16675 | -
MNXR3176_i: phosphoenolpyruvate:D-arabinose-5-phosphate C-(1-carboxyvinyl)transferase (phosphate-hydrolysing, 2-carboxy-2-oxoethyl-forming) | D-arabinose 5-phosphate + H2O + phosphoenolpyruvate <=> 8-phosphonato-3-deoxy-D-manno-oct-2-ulosonate(3-) + phosphate | intracellular | 2.5.1.55, 4.1.2.16 | CSSP291_07320 | -
MNXR26675_i: R05075 | holo-[acyl-carrier protein] + Kdo2-lipid A(6-) <=> (KDO)2-(lauroyl)-lipid IVA + myristoyl-[acyl-carrier protein] | intracellular | 2.3.1.- | CSSP291_06785 | -
MNXR37169_i: R05146 | (KDO)2-(lauroyl)-lipid IVA + holo-[acyl-carrier protein] <=> a dodecanoyl-[acp] + (KDO)2-lipid IVA | intracellular | 2.3.1.- | CSSP291_10860 | -
MNXR3620_i: CMP-3-deoxy-D-manno-oct-2-ulosonate:(KDO)-lipid IVA 3-deoxy-D-manno-oct-2-ulosonate transferase | H(+) + CMP + (KDO)2-lipid IVA <=> (KDO)-lipid IVA + CMP-3-deoxy-D-manno-octulosonate | intracellular | 2.4.99.13 | CSSP291_18985 | -
MNXR3619_i: CMP-3-deoxy-D-manno-oct-2-ulosonate:lipid IVA 3-deoxy-D-manno-oct-2-ulosonate transferase | H(+) + (KDO)-lipid IVA + CMP <=> lipid IVA(4-) + CMP-3-deoxy-D-manno-octulosonate | intracellular | 2.4.99.12 | CSSP291_18985 | -
MNXR5010_i: ATP:2,3,2',3'-tetrakis(3-hydroxytetradecanoyl)-D-glucosaminyl-beta-D-1,6-glucosaminyl-alpha-phosphate 4-O'-phosphotransferase | H(+) + lipid IVA(4-) + ADP <=> lipid A disaccharide + ATP | intracellular | 2.7.1.130 | CSSP291_11330 | -
MNXR55674_i: UDP-2,3-bis(3-hydroxytetradecanoyl)glucosamine:2,3-bis-(3-hydroxytetradecanoyl)-alpha-D-glucosaminyl-1-phosphate 2,3-bis(3-hydroxytetradecanoyl)-glucosaminyltransferase | H(+) + lipid A disaccharide + UDP <=> UDP-2,3-bis(3-hydroxytetradecanoyl)-D-glucosamine(2-) + lipid X(2-) | intracellular | 2.4.1.182 | CSSP291_14615 | -
MNXR5314_i: UDP-2,3-bis[(3R)-3-hydroxymyristoyl]-alpha-D-glucosamine 2,3-bis[(3R)-3-hydroxymyristoyl]-beta-D-glucosaminyl 1-phosphate phosphohydrolase | 2 H(+) + lipid X(2-) + UMP(2-) <=> UDP-2,3-bis(3-hydroxytetradecanoyl)-D-glucosamine(2-) + H2O | intracellular | 3.6.1.54 | CSSP291_13135 | -
MNXR36061_i: (3R)-3-hydroxymyristoyl-[acyl-carrier protein]:UDP-3-O-[(3R)-3-hydroxymyristoyl]-alpha-D-glucosamine N-acetyltransferase | UDP-2,3-bis(3-hydroxytetradecanoyl)-D-glucosamine(2-) + holo-[acyl-carrier protein] <=> (3R)-3-Hydroxytetradecanoyl-[acyl-carrier protein] + UDP-3-O-[(3R)-3-hydroxytetradecanoyl]-D-glucosamine(1-) | intracellular | 2.3.1.191 | CSSP291_14630 | -
MNXR36064_i: (R)-3-Hydroxytetradecanoly-[acyl-carrier-protein]:UDP-N-acetyl-glucosamine 3-O-(3-hydroxytetradecanoyl)transferase | UDP-3-O-[(3R)-3-hydroxytetradecanoyl]-N-acetyl-alpha-D-glucosamine + holo-[acyl-carrier protein] <=> (3R)-3-Hydroxytetradecanoyl-[acyl-carrier protein] + UDP-N-acetyl-alpha-D-glucosamine(2-) | intracellular | 2.3.1.129 | CSSP291_14620 | -
MNXR56025_i: UDP-3-O-[(3R)-3-hydroxymyristoyl]-N-acetylglucosamine amidohydrolase | H2O + UDP-3-O-[(3R)-3-hydroxytetradecanoyl]-N-acetyl-alpha-D-glucosamine <=> UDP-3-O-[(3R)-3-hydroxytetradecanoyl]-D-glucosamine(1-) + acetate | intracellular | 3.5.1.108 | CSSP291_15005 | -
MNXR9056_i: D-glycero-alpha-D-manno-heptose 1,7-bisphosphate 7-phosphohydrolase | H2O + D-glycero-alpha-D-manno-heptose 1,7-bisphosphate <=> D-glycero-alpha-D-manno-heptose 1-phosphate + phosphate | intracellular | 3.1.3.83 | CSSP291_14510 | -
MNXR19003_i: D-glycero-alpha-D-manno-heptose 7-phosphate aldose-ketose-isomerase | sedoheptulose 7-phosphate(2-) <=> D-glycero-alpha-D-manno-heptose 7-phosphate | intracellular | 5.3.1.28 | CSSP291_14445 | -

Genes: CSSP291_11315, CSSP291_16675, CSSP291_11330, CSSP291_14615, CSSP291_14445, CSSP291_14510, CSSP291_01885, CSSP291_10860, CSSP291_06785, CSSP291_18985, CSSP291_19035, CSSP291_13135, CSSP291_07320, CSSP291_14630, CSSP291_15005, CSSP291_14620